One subsystem of 380_genome (pavan-kumar-s/community_modelling), a genome-scale metabolic model of an organism or community that the file does not name: 21 reactions and 8 genes.

1. Acetyl-CoA:acetyl-CoA C-acetyltransferase, EC 2.3.1.16, 2.3.1.9
   2 Acetyl-CoA <=> CoA + Acetoacetyl-CoA  (cytosol)
   Genes: NODE_1_46827_45652 or NODE_2_312415_313587 or NODE_2_481448_482620

2. (S)-3-Hydroxybutanoyl-CoA:NAD+ oxidoreductase, EC 1.1.1.35
   NAD + (S)-3-Hydroxybutyryl-CoA <=> H+ + NADH + Acetoacetyl-CoA  (cytosol)
   Genes: NODE_1_44834_44001 or NODE_2_480521_481351

3. butanoyl-CoA:acetyl-CoA C-butanoyltransferase, EC 2.3.1.9, 2.3.1.16
   Acetyl-CoA + Butyryl-CoA <=> CoA + 3-Oxohexanoyl-CoA  (cytosol)
   Genes: NODE_1_46830_45661 or NODE_2_481451_482608 or NODE_2_312418_313575

4. (S)-Hydroxyhexanoyl-CoA:NAD+ oxidoreductase, EC 1.1.1.35
   NAD + (S)-Hydroxyhexanoyl-CoA <=> H+ + NADH + 3-Oxohexanoyl-CoA  (cytosol)
   Genes: NODE_1_44834_44001 or NODE_2_480521_481351

5. (S)-3-Hydroxyhexadecanoyl-CoA:NAD+ oxidoreductase, EC 1.1.1.35
   NAD + (S)-3-Hydroxyhexadecanoyl-CoA <=> H+ + NADH + 3-Oxopalmitoyl-CoA  (cytosol)
   Genes: NODE_1_44834_44001 or NODE_2_480521_481351

6. (S)-3-Hydroxydodecanoyl-CoA:NAD+ oxidoreductase, EC 1.1.1.35
   NAD + (S)-3-Hydroxydodecanoyl-CoA <=> H+ + NADH + 3-Oxododecanoyl-CoA  (cytosol)
   Genes: NODE_1_44834_44001 or NODE_2_480521_481351

7. (S)-Hydroxydecanoyl-CoA:NAD+ oxidoreductase, EC 1.1.1.35
   NAD + (S)-Hydroxydecanoyl-CoA <=> H+ + NADH + 3-Oxodecanoyl-CoA  (cytosol)
   Genes: NODE_1_44834_44001 or NODE_2_480521_481351

8. (S)-Hydroxyoctanoyl-CoA:NAD+ oxidoreductase, EC 1.1.1.35
   NAD + (S)-Hydroxyoctanoyl-CoA <=> H+ + NADH + 3-Oxooctanoyl-CoA  (cytosol)
   Genes: NODE_1_44834_44001 or NODE_2_480521_481351

9. 3alpha,7alpha,24-trihydroxy-5beta-cholestanoyl-CoA:NAD+ oxidoreductase, EC 1.1.1.35
   NAD + 3alpha,7alpha,24-Trihydroxy-5beta-cholestanoyl-CoA <=> H+ + NADH + 3alpha,7alpha-Dihydroxy-5beta-24-oxocholestanoyl-CoA  (cytosol)
   Genes: NODE_1_44834_44001 or NODE_2_480521_481351

10. 3alpha,7alpha,12alpha,24-tetrahydroxy-5beta-cholestanoyl-CoA:NAD+ oxidoreductase, EC 1.1.1.35
   NAD + 3alpha,7alpha,12alpha,24-Tetrahydroxy-5beta-cholestanoyl-CoA <=> H+ + NADH + 3alpha,7alpha,12alpha-Trihydroxy-5beta-24-oxocholestanoyl-CoA  (cytosol)
   Genes: NODE_1_44834_44001 or NODE_2_480521_481351

11. 3alpha,7alpha,12alpha,24-tetrahydroxy-5beta-cholestanoyl-CoA:NAD+ oxidoreductase, EC 1.1.1.35
   NAD + (24R,25R)-3alpha,7alpha,12alpha,24-Tetrahydroxy-5beta-cholestan-26- oyl-CoA <=> H+ + NADH + 3alpha,7alpha,12alpha-Trihydroxy-5beta-24-oxocholestanoyl-CoA  (cytosol)
   Genes: NODE_1_44834_44001 or NODE_2_480521_481351

12. (3S)-3-Hydroxyacyl-CoA:NAD+ oxidoreductase, EC 1.1.1.35
   NAD + (Hydroxymethylphenyl)succinyl-CoA <=> H+ + NADH + Benzoylsuccinyl-CoA  (cytosol)
   Genes: NODE_1_44834_44001 or NODE_2_480521_481351

13. (S)-3-hydroxyacyl-CoA:NAD+ oxidoreductase, EC 1.1.1.35
   H+ + NADH + 3-Oxoadipyl-CoA => NAD + (3S)-3-Hydroxyadipyl-CoA  (cytosol)
   Genes: NODE_1_44834_44001 or NODE_2_480521_481351

14. (3S)-3-Hydroxyacyl-CoA:NAD+ oxidoreductase, EC 1.1.1.35
   NAD + (S)-3-Hydroxyacyl-CoA <=> H+ + NADH + 3-Oxoacyl-CoA  (cytosol)
   Genes: NODE_1_44834_44001 or NODE_2_480521_481351

15. (S)-3-Hydroxytetradecanoyl-CoA:NAD+ oxidoreductase, EC 1.1.1.35
   H+ + NADH + 3-Oxotetradecanoyl-CoA => NAD + (S)-3-Hydroxytetradecanoyl-CoA  (cytosol)
   Genes: NODE_1_44834_44001 or NODE_2_480521_481351

16. rxn07680, EC 1.1.1.35
   NAD + 3-Hydroxy-OPC8-CoA <=> H+ + NADH + 3-Oxo-OPC8-CoA  (cytosol)
   Genes: NODE_1_44834_44001 or NODE_2_480521_481351

17. rxn07684, EC 1.1.1.35
   NAD + 3-Hydroxy-OPC6-CoA <=> H+ + NADH + 3-Oxo-OPC6-CoA  (cytosol)
   Genes: NODE_1_44834_44001 or NODE_2_480521_481351

18. rxn07688, EC 1.1.1.35
   NAD + 3-Hydroxy-OPC4-CoA <=> H+ + NADH + 3-Oxo-OPC4-CoA  (cytosol)
   Genes: NODE_1_44834_44001 or NODE_2_480521_481351

19. 3-hydroxy-5-methylhex-4-enoyl-CoA:NAD+ oxidoreductase, EC 1.1.1.35
   NAD + 3-Hydroxy-5-methylhex-4-enoyl-CoA <=> H+ + NADH + 5-Methyl-3-oxo-4-hexenoyl-CoA  (cytosol)
   Genes: NODE_1_44834_44001 or NODE_2_480521_481351

20. 3-hydroxyacyl-CoA dehydrogenase (3-oxooctadecanoyl-CoA), EC 1.1.1.35
   NAD + (S)-3-Hydroxyoctadecanoyl-CoA => H+ + NADH + 3-Oxostearoyl-CoA  (cytosol)
   Genes: NODE_1_44834_44001 or NODE_2_480521_481351

21. 3-Hydroxy-2-methylpropanoate:NAD+ oxidoreductase, EC 1.1.1.35
   NAD + (2R)-3-hydroxy-2-methylpropanoate <=> H+ + NADH + (2S)-2-methyl-3-oxopropanoate  (cytosol)
   Genes: NODE_1_44834_44001 or NODE_2_480521_481351

Genes: NODE_1_46827_45652, NODE_2_312415_313587, NODE_2_481448_482620, NODE_1_46830_45661, NODE_2_481451_482608, NODE_2_312418_313575, NODE_1_44834_44001, NODE_2_480521_481351

Subsystem: methyl tert-butyl ether degradation